Organism: Saccharomyces cerevisiae
Category: Metabolite Pathway / Metabolic

Description:
The biosynthesis of cardiolipin (CL) begins in the endoplasmic reticulum. Glycerone phosphate interacts with an NADPH resulting in the release of NADP and glycerol 3-phosphate. Glycerol 3-phosphate reacts with glycerol-3-phosphate O-acyltransferase resulting in the release of 1-acyl-sn-glycerol 3-phosphate (lysophosphatidic acid or LysoPA). The resulting compound reacts with an acyl-CoA via lysophosphatidate acyltransferase, resulting in the release of a phosphatidic acid (PA or 1,2-diacyl-sn-glycerol 3-phosphate). Phosphatidic acid is transported to the mitochondrial outer membrane. Once in, it gets transported into the mitochondrial inner membrane. The phosphatidic acid reacts with cytidine triphosphate through a phosphatidate cytidyltransferase resulting in the release of a CDP-diacylglycerol (CDP-DG). The resulting compound reacts with a glycerol 3-phosphate through a CDP-diacylglycerol-glycerol-3-phosphate 3-phosphatidyltransferase resulting in the release of cytidine monophosphate and phosphatidylglycerophosphate (PGP). PGP reacts with phosphatidylglycerophosphatase GEP4 resulting in the release of phosphatidylglycerol (PG). PG reacts with a CDP-DG through a cardiolipin synthase resulting in the release of CL and cytidine monophosphate. Cardiolipin remodelling begins with the removal of an acyl chain to form 1-monolysocardiolipin (1-MLCL) via the lipase Cld1p. This is followed by the enzyme Taz1p transferring an acyl chain from a phospholipid (e.g. phosphatidylcholine) to reform cardiolipin.

Proteins:
Glycerol-3-phosphate O-acyltransferase 2 (GPT2, P36148); Glycerol-3-phosphate O-acyltransferase 1 (SCT1, P32784); acyl-CoA:lyso-phospholipid acyltransferase (ALE1, Q08548); Probable 1-acyl-sn-glycerol-3-phosphate acyltransferase (SLC1, P33333); Lipase 4 (TGL4, P36165); Lysophosphatidic acid:oleoyl-CoA acyltransferase 1 (LOA1, Q06508); Lipase 5 (TGL5, Q12043); CDP-diacylglycerol--glycerol-3-phosphate 3-phosphatidyltransferase (PGS1, P25578); Phosphatidate cytidylyltransferase, mitochondrial (TAM41, P53230); Phosphatidylglycerophosphatase GEP4, mitochondrial (GEP4, P38812); Protein UPS1, mitochondrial (UPS1, Q05776); Mitochondrial distribution and morphology protein 34 (MDM34, P53083); Phosphatidate cytidylyltransferase (CDS1, P38221); Mitochondrial distribution and morphology protein 35 (MDM35, O60200); Maintenance of mitochondrial morphology protein 1 (MMM1, P41800); Mitochondrial distribution and morphology protein 10 (MDM10, P18409); Mitochondrial distribution and morphology protein 12 (MDM12, Q92328); Cardiolipin synthase (CMP-forming) (CRD1, Q07560); lipase Cldp1 (CENPK1137D_3078, N1P9W4); transacylase Taz1p (CENPK1137D_1833, N1NWI7)

Metabolites:
(2E)-Hexadecenoyl-CoA; 1-MLCL(0:0/10:0/12:0/23:1(9Z)); 1-palmitoylglycerol 3-phosphate; 2-MLCL(10:0/12:0/23:1(9Z)/0:0); CDP-DG(10:0/12:0); CDP-DG(23:1(9Z)/27:1(9Z)); CL(10:0/12:0/23:1(9Z)/27:1(9Z)); Coenzyme A; Cytidine monophosphate; Cytidine triphosphate; Glycerol 3-phosphate; Glycerone phosphate; Hydrogen Ion; NADP; NADPH; PA(10:0/12:0); PG(16:0/16:0); PGP(16:0/16:0); Palmityl-CoA; Phosphate; Pyrophosphate; Water

Steps:
1. Hydrogen Ion + Glycerone phosphate + NADPH => NADP + Glycerol 3-phosphate
2. (2E)-Hexadecenoyl-CoA + Glycerol 3-phosphate => Coenzyme A + 1-palmitoylglycerol 3-phosphate; catalysed by Glycerol-3-phosphate O-acyltransferase (GPT2, SCT1)
3. Palmityl-CoA + 1-palmitoylglycerol 3-phosphate => Coenzyme A + PA(10:0/12:0); catalysed by oleoyl-CoA: lysophosphatidate acyltransferase (LOA1, ALE1, TGL4, SLC1, TGL5)
4. Transport: PA(10:0/12:0) [Endoplasmic Reticulum] => PA(10:0/12:0) [Mitochondrial Outer Membrane]; transporter: ERMES COMPLEX (MMM1, MDM12, MDM10, MDM34)
5. Transport: PA(10:0/12:0) [Mitochondrial Outer Membrane] => PA(10:0/12:0) [Inner Membrane]; transporter: Ups1/Mdm35p heterodimer (UPS1, MDM35)
6. PA(10:0/12:0) + Cytidine triphosphate + Hydrogen Ion => CDP-DG(10:0/12:0) + Pyrophosphate; catalysed by Phosphatidate cytidylyltransferase (CDS1, TAM41); EC 2.7.7.41
7. CDP-DG(10:0/12:0) + Glycerol 3-phosphate => Cytidine monophosphate + PGP(16:0/16:0) + Hydrogen Ion; catalysed by CDP-diacylglycerol--glycerol-3-phosphate 3-phosphatidyltransferase (PGS1); EC 2.7.8.5
8. Water + PGP(16:0/16:0) => PG(16:0/16:0) + Phosphate; catalysed by Phosphatidylglycerophosphatase GEP4, mitochondrial (GEP4); EC 3.1.3.27
9. CDP-DG(23:1(9Z)/27:1(9Z)) + PG(16:0/16:0) => Cytidine monophosphate + CL(10:0/12:0/23:1(9Z)/27:1(9Z)) + Hydrogen Ion; catalysed by Cardiolipin synthase (CMP-forming) (CRD1); EC 2.7.8.41
10. CL(10:0/12:0/23:1(9Z)/27:1(9Z)) => CL(10:0/12:0/23:1(9Z)/27:1(9Z)) (the change is not specified)
11. CL(10:0/12:0/23:1(9Z)/27:1(9Z)) => 1-MLCL(0:0/10:0/12:0/23:1(9Z)); catalysed by lipase Cldp1 (CENPK1137D_3078)
12. 1-MLCL(0:0/10:0/12:0/23:1(9Z)) => 2-MLCL(10:0/12:0/23:1(9Z)/0:0)
13. 2-MLCL(10:0/12:0/23:1(9Z)/0:0) => 2-MLCL(10:0/12:0/23:1(9Z)/0:0) (the change is not specified)
14. 2-MLCL(10:0/12:0/23:1(9Z)/0:0) => CL(10:0/12:0/23:1(9Z)/27:1(9Z)); catalysed by transacylase Taz1p (CENPK1137D_1833)

References:
PMID 8196651, PMID 7961476, PMID 15210723, PMID 7476212, PMID 8789261, PMID 9169874, PMID 11544256, PMID 8196765, PMID 24374639, PMID 7608137, PMID 1332308, PMID 8972579, PMID 8203164

Pathway: Cardiolipin Biosynthesis CL(10:0/12:0/23:1(9Z)/27:1(9Z)) (SMP0003193, PW003991)